glucosinolate biosynthesis from trihomomethionine in an organism or community that the file does not name
Subsystem of filtered-Reactions.tbl (DriesClose/Validation-PaRMMoSaHN), a genome-scale metabolic model of an organism or community that the file does not name. It holds 7 reactions and 3 genes.

1. L-Cysteine hydrogen-sulfide-lyase (deaminating; pyruvate-forming), EC 4.4.1.1, 4.2.1.15
   H2O + L-Cysteine → H+ + Pyruvate + NH3 + H2S  (cytosol)
   Genes: EABAIN_00305 or EABAIN_04230 or EABAIN_10765

2. L-Cystine L-Cysteine-lyase (deaminating), EC 4.4.1.1, 4.2.1.15
   H2O + L-Cystine ⇌ Pyruvate + NH3 + Thiocysteine  (cytosol)
   Genes: EABAIN_00305 or EABAIN_04230 or EABAIN_10765

3. Cystathionine L-homocysteine-lyase (deaminating), EC 4.4.1.13, 4.4.1.6, 4.4.1.8
   H2O + Cystathionine → Pyruvate + NH3 + Homocysteine  (cytosol)
   Genes: EABAIN_00305 or EABAIN_04230

4. Selenocystathionine L-homocysteine-lyase (deaminating), EC 4.4.1.13, 4.4.1.6, 4.4.1.8
   H2O + Selenocystathionine → Pyruvate + NH3 + Selenohomocysteine  (cytosol)
   Genes: EABAIN_00305 or EABAIN_04230

5. S-Alkyl-L-cysteine alkylthiol-lyase (deaminating), EC 4.4.1.13, 4.4.1.6, 4.4.1.8
   H2O + H+ + S-Alkyl-L-cysteine → Pyruvate + NH3 + Alkyl thiol  (cytosol)
   Genes: EABAIN_00305 or EABAIN_04230

6. RS-CH2-CH(NH3+)COO- thiol-lyase (deaminating), EC 4.4.1.13, 4.4.1.6, 4.4.1.8
   H2O + H+ + S-Aryl-L-cysteine → Pyruvate + NH3 + RSH  (cytosol)
   Genes: EABAIN_00305 or EABAIN_04230

7. L-cystathionine L-homocysteine-lyase (deaminating; pyruvate-forming), EC 4.4.1.13, 4.4.1.6, 4.4.1.8
   H2O + (2R)-2-azaniumyl-4-{[(2R)-2-azaniumyl-2-carboxylatoethyl]sulfanyl}butanoate → Pyruvate + NH3 + Homocysteine  (cytosol)
   Genes: EABAIN_00305 or EABAIN_04230